# Cardiolipin Biosynthesis CL(i-13:0/15:0/i-16:0/i-17:0) (SMP0680532)

Organism: Rattus norvegicus
Category: Metabolite Pathway / Metabolic
Propagated by homology from SMP0232863

## Description
Cardiolipin (CL) is an important component of the inner mitochondrial membrane where it constitutes about 20% of the total lipid composition. It is essential for the optimal function of numerous enzymes that are involved in mitochondrial energy metabolism (Wikipedia). Cardiolipin biosynthesis occurs mainly in the mitochondria, but there also exists an alternative synthesis route for CDP-diacylglycerol that takes place in the endoplasmic reticulum. This second route may supplement this pathway. All membrane-localized enzymes are coloured dark green in the image. First, dihydroxyacetone phosphate (or glycerone phosphate) from glycolysis is used by the cytosolic enzyme glycerol-3-phosphate dehydrogenase [NAD(+)] to synthesize sn-glycerol 3-phosphate. Second, the mitochondrial outer membrane enzyme glycerol-3-phosphate acyltransferase esterifies an acyl-group to the sn-1 position of sn-glycerol 3-phosphate to form 1-acyl-sn-glycerol 3-phosphate (lysophosphatidic acid or LPA). Third, the enzyme 1-acyl-sn-glycerol-3-phosphate acyltransferase converts LPA into phosphatidic acid (PA or 1,2-diacyl-sn-glycerol 3-phosphate) by esterifying an acyl-group to the sn-2 position of the glycerol backbone. PA is then transferred to the inner mitochondrial membrane to continue cardiolipin synthesis. Fourth, magnesium-dependent phosphatidate cytidylyltransferase catalyzes the conversion of PA into CDP-diacylglycerol. Fifth, CDP-diacylglycerol--glycerol-3-phosphate 3-phosphatidyltransferase synthesizes phosphatidylglycerophosphate (PGP). Sixth, phosphatidylglycerophosphatase and protein-tyrosine phosphatase dephosphorylates PGP to form phosphatidylglycerol (PG). Last, cardiolipin synthase catalyzes the synthesis of cardiolipin by transferring a phosphatidyl group from a second CDP-diacylglycerol to PG. It requires a divalent metal cation cofactor.

## References
PMID 15057822, PMID 22673903, PMID 15489334, PMID 15632090